SRR9222262.asm1 (Gibbons-Lab/2021_microbiome_course_data): Fatty acid activation
Organism: an organism or community that the file does not name
7 reactions and 7 genes.
The model file names no subsystems; reactions are grouped by the subsystem or pathway that their identifiers have in BiGG, VMH, KEGG or MetaCyc, so a group may be only a fragment of its pathway.

reaction | equation | compartment | EC | gene rule | PMID
FACOAL160: Fatty acid  CoA ligase  hexadecanoate | ATP + CoA + Hexadecanoate (n-C16:0) => AMP + Palmitoyl-CoA (n-C16:0CoA) + Diphosphate | cytosol | 6.2.1.3 | k141_25_15 or k141_25_34 or k141_30_20 or k141_32_111 or k141_32_69 or k141_74_154 or k141_74_667 | -
FACOAL161: Fatty acid  CoA ligase  hexadecenoate | ATP + CoA + Hexadecenoate (n-C16:1) => AMP + Hexadecenoyl-CoA (n-C16:1CoA) + Diphosphate | cytosol | - | k141_25_15 or k141_25_34 or k141_30_20 or k141_32_111 or k141_32_69 or k141_74_154 or k141_74_667 | -
FACOAL180: Fatty acid  CoA ligase  octadecanoate | ATP + CoA + Octadecanoate (n-C18:0) => AMP + Diphosphate + Stearoyl-CoA (n-C18:0CoA) | cytosol | 6.2.1.3 | k141_25_15 or k141_30_20 or k141_32_111 or k141_32_69 or k141_74_667 | -
FACOAL181: Fatty acid  CoA ligase  octadecenoate | ATP + CoA + Octadecenoate (n-C18:1) => AMP + Octadecenoyl-CoA (n-C18:1CoA) + Diphosphate | cytosol | - | k141_25_15 or k141_25_34 or k141_30_20 or k141_32_111 or k141_32_69 or k141_74_154 or k141_74_667 | -
FACOAL1812: Fatty-acid--CoA ligase | ATP + CoA + Vaccenic acid => AMP + Diphosphate + Vaccenyl coenzyme A | cytosol | - | k141_25_15 or k141_30_20 or k141_74_667 | -
FACOAL1821: Linoleic acid:CoA ligase (AMP-forming) | ATP + CoA + Linoleic acid (all cis C18:2) n-6 => AMP + Linoleic coenzyme A + Diphosphate | cytosol | 6.2.1.3 | k141_25_15 or k141_30_20 or k141_32_111 or k141_32_69 or k141_74_667 | -
FACOAL80: Fatty-acid--CoA ligase (octanoate) | ATP + CoA + Octanoate (n-C8:0) => AMP + Octanoyl-CoA (n-C8:0CoA) + Diphosphate | cytosol | 6.2.1.3 | k141_25_15 or k141_30_20 or k141_32_111 or k141_32_69 or k141_74_667 | -

Genes: k141_25_15, k141_25_34, k141_30_20, k141_32_111, k141_32_69, k141_74_154, k141_74_667